UDP-N-acetylmuramoyl-pentapeptide biosynthesis II (lysine-containing) in an organism or community that the file does not name
Subsystem of Cecum.out.p_ctg.gfa.seq.fa.len.circular.fa.009 (ParkinsonLab/ChickenGIT_modeling), a genome-scale metabolic model of an organism or community that the file does not name. It holds 10 reactions and 9 genes.

reaction | equation | compartment | EC | gene rule | PMID
rxn00193_c0: glutamate racemase | L-Glutamate <=> D-Glutamate | cytosol | 5.1.1.3 | Cecum_out_p_ctg_gfa_seq_fa_len_circular__537564_536773 | -
rxn02008_c0: UDP-N-acetylmuramoyl-L-alanine:D-glutamate ligase(ADP-forming) | ATP + D-Glutamate + UDP-N-acetylmuramoyl-L-alanine => Phosphate + H+ + ADP + UDP-N-acetylmuramoyl-L-alanyl-D-glutamate | cytosol | 6.3.2.9 | Cecum_out_p_ctg_gfa_seq_fa_len_circular__1644173_1645555 | -
rxn02009_c0: UDP-N-acetylmuramoyl-L-alanyl-D-glutamate:L-lysine gamma-ligase (ADP-forming) | ATP + L-Lysine + UDP-N-acetylmuramoyl-L-alanyl-D-glutamate => Phosphate + H+ + ADP + UDP-N-acetylmuramoyl-L-alanyl-D-glutamyl-L-lysine | cytosol | 6.3.2.7 | Cecum_out_p_ctg_gfa_seq_fa_len_circular__545054_543615 | -
rxn03140_c0: UDP-N-acetylmuramoyl-L-alanyl-D-glutamyl-L-lysine:alanyl-D-alanine ligase (ADP-forming) | ATP + Ala-Ala + UDP-N-acetylmuramoyl-L-alanyl-D-glutamyl-L-lysine => Phosphate + H+ + ADP + UDP-N-acetylmuramoyl-L-alanyl-D-glutamyl-L-lysyl-D-alanyl-D-alanine | cytosol | 6.3.2.10 | Cecum_out_p_ctg_gfa_seq_fa_len_circular__741087_739798 | -
rxn00461_c0: Phosphoenolpyruvate:UDP-N-acetyl-D-glucosamine 1-carboxyvinyl-transferase | Phosphoenolpyruvate + UDP-N-acetylglucosamine => Phosphate + UDP-N-acetylglucosamine enolpyruvate | cytosol | 2.5.1.7 | Cecum_out_p_ctg_gfa_seq_fa_len_circular__1030748_1031986 or Cecum_out_p_ctg_gfa_seq_fa_len_circular__794486_795736 | -
rxn02284_c0: UDP-N-acetylmuramate:NADP+ oxidoreductase | H+ + NADH + UDP-N-acetylglucosamine enolpyruvate => NAD + UDP-MurNAc | cytosol | 1.3.1.98, 1.1.1.158 | Cecum_out_p_ctg_gfa_seq_fa_len_circular__1381536_1382438 | -
rxn02286_c0: UDP-N-acetylmuramate:L-alanine ligase (ADP-forming) | ATP + UDP-MurNAc + L-Alanine => Phosphate + H+ + ADP + UDP-N-acetylmuramoyl-L-alanine | cytosol | 6.3.2.8 | Cecum_out_p_ctg_gfa_seq_fa_len_circular__310709_312058 | -
rxn02285_c0: UDP-N-acetylmuramate:NADP+ oxidoreductase | H+ + NADPH + UDP-N-acetylglucosamine enolpyruvate => NADP + UDP-MurNAc | cytosol | 1.3.1.98, 1.1.1.158 | Cecum_out_p_ctg_gfa_seq_fa_len_circular__1381536_1382438 | -
rxn00851_c0: D-AlanineD-Alanine ligase (ADP-forming) | ATP + 2 D-Alanine => Phosphate + H+ + ADP + Ala-Ala | cytosol | 6.3.2.4 | Cecum_out_p_ctg_gfa_seq_fa_len_circular__739757_738705 | -
rxn03164_c0: UDP-N-acetylmuramoyl-L-alanyl-D-glutamyl-meso-2,6-diaminoheptanedioate:D-alanyl-D-alanine ligase(ADP-forming) | ATP + Ala-Ala + UDP-N-acetylmuramoyl-L-alanyl-D-gamma-glutamyl-meso-2-6-diaminopimelate => Phosphate + H+ + ADP + UDP-N-acetylmuramoyl-L-alanyl-D-glutamyl-6-carboxy-L-lysyl-D-alanyl- D-alanine | cytosol | 6.3.2.10 | Cecum_out_p_ctg_gfa_seq_fa_len_circular__741087_739798 | -

Genes: Cecum_out_p_ctg_gfa_seq_fa_len_circular__537564_536773, Cecum_out_p_ctg_gfa_seq_fa_len_circular__1030748_1031986, Cecum_out_p_ctg_gfa_seq_fa_len_circular__794486_795736, Cecum_out_p_ctg_gfa_seq_fa_len_circular__739757_738705, Cecum_out_p_ctg_gfa_seq_fa_len_circular__1644173_1645555, Cecum_out_p_ctg_gfa_seq_fa_len_circular__545054_543615, Cecum_out_p_ctg_gfa_seq_fa_len_circular__1381536_1382438, Cecum_out_p_ctg_gfa_seq_fa_len_circular__310709_312058, Cecum_out_p_ctg_gfa_seq_fa_len_circular__741087_739798